Gut microbiome atlas model msp_0198: Caprolactam degradation
Organism: Coprobacter secundus == Gabonia massiliensis (metagenomic species pangenome msp_0198)
4 reactions.
The model file names no subsystems; reactions are grouped by the subsystem or pathway that their identifiers have in BiGG, VMH, KEGG or MetaCyc, so a group may be only a fragment of its pathway.

- NADH + H+ + Cyclohexanone -> NAD + Hexalin in the cytosol. cyclohexanol:NAD+ oxidoreductase (EC 1.1.1.90, 1.1.1.245), no gene assigned.
- H2O + 2-Oxepanone -> H+ + 6-Hydroxyhexanoate in the cytosol. epsilon-Caprolactone lactonohydrolase (EC 3.1.1.17), no gene assigned.
- NADPH + H+ + 6-Oxohexanoate -> NADP + 6-Hydroxyhexanoate in the cytosol. 6-Hydroxyhexanoate:NADP+ oxidoreductase (EC 1.1.1.2), no gene assigned.
- FADH2 + 5-Carboxy-2-pentenoyl-CoA -> FAD + Adipyl-CoA in the cytosol. dicarboxylate acyl-coa dehydrogenase (c6:0) (EC 1.3.99.-), no gene assigned.